1703345.0 (lanl/friendlyNets): Valine, leucine and isoleucine biosynthesis
Organism: Niastella vici
12 reactions and 10 genes.
The model file names no subsystems; reactions are grouped by the subsystem or pathway that their identifiers have in BiGG, VMH, KEGG or MetaCyc, so a group may be only a fragment of its pathway.

1. acetyl-CoA:3-methyl-2-oxobutanoate C-acetyltransferase (thioester-hydrolysing, carboxymethyl-forming) (rxn00902_c0), EC 2.3.3.13, 4.1.3.12
   H2O + Acetyl-CoA + 3-Methyl-2-oxobutanoate → 2-Isopropylmalate + CoA + H+  (cytosol)
   Genes: WP_081147694.1

2. 2-Isopropylmalate hydro-lyase (rxn02789_c0), EC 4.2.1.33
   2-Isopropylmalate ⇌ H2O + 2-Isopropylmaleate  (cytosol)
   Genes: WP_081155316.1 or (WP_081155316.1 and WP_081155315.1) or WP_081155315.1

3. 3-Isopropylmalate hydro-lyase (rxn02811_c0), EC 4.2.1.33
   3-Isopropylmalate ⇌ 2-Isopropylmaleate + H2O  (cytosol)
   Genes: WP_081155316.1 or (WP_081155316.1 and WP_081155315.1) or WP_081155315.1

4. (R)-2,3-Dihydroxy-3-methylpentanoate:NADP+ oxidoreductase (isomerizing) (rxn03435_c0), EC 1.1.1.86
   2,3-Dihydroxy-3-methylvalerate + NADP ⇌ (R)-3-Hydroxy-3-methyl-2-oxopentanoate + NADPH + H+  (cytosol)
   Genes: WP_081147702.1

5. 3-Isopropylmalate:NAD+ oxidoreductase (rxn03062_c0), EC 1.1.1.85
   NAD + 3-Isopropylmalate ⇌ 2-isopropyl-3-oxosuccinate + NADH + H+  (cytosol)
   Genes: WP_081147696.1 or WP_081155317.1

6. 2-Oxo-4-methyl-3-carboxypentanoate decarboxylation (rxn01208_c0)
   H+ + 2-isopropyl-3-oxosuccinate → CO2 + 4MOP  (cytosol)

7. (R)-2,3-Dihydroxy-3-methylpentanoate hydro-lyase (rxn03437_c0), EC 4.2.1.9
   2,3-Dihydroxy-3-methylvalerate → H2O + 3MOP  (cytosol)
   Genes: WP_081147698.1

8. (2R,3S)-3-methylmalate:NAD+ oxidoreductase (rxn00735_c0), EC 1.1.1.85
   NADH + CO2 + 2-Oxobutyrate ⇌ D-erythro-3-Methylmalate + NAD  (cytosol)
   Genes: WP_081147696.1 or WP_081155317.1

9. (R)-2,3-Dihydroxy-3-methylbutanoate:NADP+ oxidoreductase (isomerizing) (rxn03068_c0), EC 1.1.1.86
   NADP + 2,3-Dihydroxy-isovalerate ⇌ 2-Oxo-3-hydroxyisovalerate + NADPH + H+  (cytosol)
   Genes: WP_081147702.1

10. rxn05109 (rxn05109_c0), EC 2.3.1.182
   H2O + Pyruvate + Acetyl-CoA → D-Citramalate + CoA + H+  (cytosol)
   Genes: WP_245843695.1

11. pyruvate:2-oxobutanoate acetaldehydetransferase (decarboxylating) (rxn08043_c0), EC 2.2.1.6
   Pyruvate + H+ + 2-Oxobutyrate → 2-Aceto-2-hydroxybutanoate + CO2  (cytosol)
   Genes: WP_081147699.1 or WP_081147701.1

12. (S)-2-Aceto-2-hydroxybutanoate:NADP+ oxidoreductase (isomerizing) (rxn03436_c0), EC 1.1.1.86, 5.4.99.3
   2-Aceto-2-hydroxybutanoate → (R)-3-Hydroxy-3-methyl-2-oxopentanoate  (cytosol)